NT5011 (franciscozorrilla/melanie_screen_GEMs): Membrane Lipid Metabolism
Organism: an organism or community that the file does not name
49 reactions and 13 genes.
The model file names no subsystems; reactions are grouped by the subsystem or pathway that their identifiers have in BiGG, VMH, KEGG or MetaCyc, so a group may be only a fragment of its pathway.

- Butanoyl-CoA + FAD <-> Crotonoyl-CoA + FADH2 in the cytosol. Acyl-CoA dehydrogenase (butanoyl-CoA) (EC 1.3.99.3), no gene assigned.
- (S)-3-Hydroxybutanoyl-CoA <-> Crotonoyl-CoA + H2O in the cytosol. 3-hydroxyacyl-CoA dehydratase (3-hydroxybutanoyl-CoA) (EC 4.2.1.55), encoded by NZ_LR027880_1_3159.
- FAD + Hexanoyl-CoA (n-C6:0CoA) <-> FADH2 + Trans-Hex-2-enoyl-CoA in the cytosol. Acyl-CoA dehydrogenase (hexanoyl-CoA) (EC 1.3.99.3), no gene assigned.
- (S)-3-Hydroxyhexanoyl-CoA <-> H2O + Trans-Hex-2-enoyl-CoA in the cytosol. 3-hydroxyacyl-CoA dehydratase (3-hydroxyhexanoyl-CoA) (EC 4.2.1.74), encoded by NZ_LR027880_1_3159.
- FAD + Octanoyl-CoA (n-C8:0CoA) <-> FADH2 + Trans-Oct-2-enoyl-CoA in the cytosol. Acyl-CoA dehydrogenase (octanoyl-CoA) (EC 1.3.99.3), no gene assigned.
- (S)-3-Hydroxyoctanoyl-CoA <-> H2O + Trans-Oct-2-enoyl-CoA in the cytosol. 3-hydroxyacyl-CoA dehydratase (3-hydroxyoctanoyl-CoA) (EC 4.2.1.74), encoded by NZ_LR027880_1_3159.
- Dodecanoyl-CoA (n-C12:0CoA) + FAD -> Trans-Dodec-2-enoyl-CoA + FADH2 in the cytosol. Acyl-CoA dehydrogenase (dodecanoyl-CoA) (EC 1.3.99.3), no gene assigned.
- (S)-3-Hydroxydodecanoyl-CoA <-> Trans-Dodec-2-enoyl-CoA + H2O in the cytosol. 3-hydroxyacyl-CoA dehydratase (3-hydroxydodecanoyl-CoA) (EC 4.2.1.74), encoded by NZ_LR027880_1_3159.
- Tetradecenoyl-CoA (n-C14:1CoA) <-> Trans-Tetradec-2-enoyl-CoA in the cytosol. 3-cis-2-trans-enoyl-CoA isomerase (EC 5.3.3.8), encoded by NZ_LR027880_1_2457 or NZ_LR027880_1_3159.
- (S)-3-Hydroxytetradecanoyl-CoA <-> H2O + Trans-Tetradec-2-enoyl-CoA in the cytosol. 3-hydroxyacyl-CoA dehydratase (3-hydroxytetradecanoyl-CoA) (EC 4.2.1.74), encoded by NZ_LR027880_1_3159.
- Hexadecenoyl-CoA (n-C16:1CoA) <-> Trans-Hexadec-2-enoyl-CoA in the cytosol. 3-cis-2-trans-enoyl-CoA isomerase (EC 5.3.3.8), encoded by NZ_LR027880_1_2457 or NZ_LR027880_1_3159.
- (S)-3-Hydroxyhexadecanoyl-CoA <-> H2O + Trans-Hexadec-2-enoyl-CoA in the cytosol. 3-hydroxyacyl-CoA dehydratase (3-hydroxyhexadecanoyl-CoA) (EC 4.2.1.74), encoded by NZ_LR027880_1_3159.
- Octadecenoyl-CoA (n-C18:1CoA) <-> Trans-Octadec-2-enoyl-CoA in the cytosol. 3-cis-2-trans-enoyl-CoA isomerase (EC 5.3.3.8), encoded by NZ_LR027880_1_2457 or NZ_LR027880_1_3159.
- (S)-3-Hydroxyoctadecanoyl-CoA <-> H2O + Trans-Octadec-2-enoyl-CoA in the cytosol. 3-hydroxyacyl-CoA dehydratase (3-hydroxyoctadecanoyl-CoA) (EC 4.2.1.134), encoded by NZ_LR027880_1_3159.
- 2 Acetyl-CoA <-> Acetoacetyl-CoA + CoA in the cytosol. Acetyl-CoA C-acetyltransferase (EC 2.3.1.9), encoded by NZ_LR027880_1_613.
- Acetoacetyl-CoA + H+ + NADH <-> (S)-3-Hydroxybutanoyl-CoA + NAD+ in the cytosol. 3-hydroxyacyl-CoA dehydrogenase (acetoacetyl-CoA) (EC 1.1.1.35), encoded by NZ_LR027880_1_614.
- (S)-3-Hydroxybutanoyl-CoA + NAD+ -> Acetoacetyl-CoA + H+ + NADH in the cytosol. 3-hydroxyacyl-CoA dehydrogenase (acetoacetyl-CoA) (EC 1.1.1.35), encoded by NZ_LR027880_1_2457.
- Acetyl-CoA + Butanoyl-CoA <-> 3-Oxohexanoyl-CoA + CoA in the cytosol. Acetyl-CoA C-acyltransferase (butanoyl-CoA) (r) (EC 2.3.1.9), encoded by NZ_LR027880_1_613.
- 3-Oxohexanoyl-CoA + H+ + NADH <-> (S)-3-Hydroxyhexanoyl-CoA + NAD+ in the cytosol. 3-hydroxyacyl-CoA dehydrogenase (3-oxohexanoyl-CoA) (EC 1.1.1.35), encoded by NZ_LR027880_1_614.
- (S)-3-Hydroxyhexanoyl-CoA + NAD+ -> 3-Oxohexanoyl-CoA + H+ + NADH in the cytosol. 3-hydroxyacyl-CoA dehydrogenase (3-oxohexanoyl-CoA) (EC 1.1.1.35), encoded by NZ_LR027880_1_2457.
- 3-Oxododecanoyl-CoA + CoA -> Acetyl-CoA + Decanoyl-CoA (n-C10:0CoA) in the cytosol. Acetyl-CoA C-acyltransferase (decanoyl-CoA) (r) (EC 2.3.1.9), no gene assigned.
- Acetyl-CoA + Dodecanoyl-CoA (n-C12:0CoA) <-> 3-Oxotetradecanoyl-CoA + CoA in the cytosol. Acetyl-CoA C-acyltransferase (dodecanoyl-CoA) (r) (EC 2.3.1.9), no gene assigned.
- 3-Oxotetradecanoyl-CoA + H+ + NADH <-> (S)-3-Hydroxytetradecanoyl-CoA + NAD+ in the cytosol. 3-hydroxyacyl-CoA dehydrogenase (3-oxotetradecanoyl-CoA) (EC 1.1.1.35), encoded by NZ_LR027880_1_614.
- (S)-3-Hydroxytetradecanoyl-CoA + NAD+ -> 3-Oxotetradecanoyl-CoA + H+ + NADH in the cytosol. 3-hydroxyacyl-CoA dehydrogenase (3-oxotetradecanoyl-CoA) (EC 1.1.1.35), encoded by NZ_LR027880_1_2457.
- 3-Oxooctadecanoyl-CoA + CoA <-> Acetyl-CoA + Palmitoyl-CoA (n-C16:0CoA) in the cytosol. Acetyl-CoA acyltransferase (hexadecanoyl-CoA), (r), no gene assigned.
- Acetyl-CoA + ATP + Bicarbonate -> ADP + H+ + Malonyl-CoA + Phosphate in the cytosol. Acetyl-CoA carboxylase (EC 6.4.1.2), encoded by NZ_LR027880_1_2073 or NZ_LR027880_1_315 or (NZ_LR027880_1_315 and NZ_LR027880_1_3781).
- Acyl carrier protein + Malonyl-CoA <-> CoA + Malonyl-[acyl-carrier protein] in the cytosol. Malonyl-CoA-ACP transacylase (EC 2.3.1.86), encoded by NZ_LR027880_1_309 and NZ_LR027880_1_311.
- Acetoacetyl-ACP + 14 H+ + 4 Malonyl-[acyl-carrier protein] + 10 NADPH -> 4 Acyl carrier protein + 4 CO2 + Dodecanoyl-ACP (n-C12:0ACP) + 5 H2O + 10 NADP+ in the cytosol. Fatty acid biosynthesis (n-C12:0), encoded by NZ_LR027880_1_3559.
- Acyl carrier protein + Acetyl-CoA <-> Acetyl-ACP + CoA in the cytosol. Acetyl-CoA ACP transacylase (EC 2.3.1.86), encoded by NZ_LR027880_1_316 or (NZ_LR027880_1_309 and NZ_LR027880_1_316).
- Acetyl-ACP + H+ + Malonyl-[acyl-carrier protein] -> Acyl carrier protein + Acetoacetyl-ACP + CO2 in the cytosol. Beta-ketoacyl-ACP synthase (EC 2.3.1.86), encoded by NZ_LR027880_1_313 or NZ_LR027880_1_316.
- Acetoacetyl-ACP + 17 H+ + 5 Malonyl-[acyl-carrier protein] + 12 NADPH -> 5 Acyl carrier protein + 5 CO2 + 6 H2O + Myristoyl-ACP (n-C14:0ACP) + 12 NADP+ in the cytosol. Fatty acid biosynthesis (n-C14:0), encoded by NZ_LR027880_1_3559.
- Acetoacetyl-ACP + 16 H+ + 5 Malonyl-[acyl-carrier protein] + 11 NADPH -> 5 Acyl carrier protein + 5 CO2 + 6 H2O + 11 NADP+ + Cis-tetradec-7-enoyl-[acyl-carrier protein] (n-C14:1) in the cytosol. Fatty acid biosynthesis (n-C14:1), encoded by NZ_LR027880_1_3559.
- Acetoacetyl-ACP + 20 H+ + 6 Malonyl-[acyl-carrier protein] + 14 NADPH -> 6 Acyl carrier protein + 6 CO2 + 7 H2O + 14 NADP+ + Palmitoyl-ACP (n-C16:0ACP) in the cytosol. Fatty acid biosynthesis (n-C16:0), encoded by NZ_LR027880_1_3559.
- Acetoacetyl-ACP + 19 H+ + 6 Malonyl-[acyl-carrier protein] + 13 NADPH -> 6 Acyl carrier protein + 6 CO2 + 7 H2O + Cis-hexadec-9-enoyl-[acyl-carrier protein] (n-C16:1) + 13 NADP+ in the cytosol. Fatty acid biosynthesis (n-C16:1), encoded by NZ_LR027880_1_3559.
- Acetoacetyl-ACP + 22 H+ + 7 Malonyl-[acyl-carrier protein] + 15 NADPH -> 7 Acyl carrier protein + 7 CO2 + 8 H2O + 15 NADP+ + Cis-octadec-11-enoyl-[acyl-carrier protein] (n-C18:1) in the cytosol. Fatty acid biosynthesis (n-C18:1), encoded by NZ_LR027880_1_3559.
- Dodecanoyl-ACP (n-C12:0ACP) + 2 H+ + Malonyl-[acyl-carrier protein] + NADPH -> (R)-3-Hydroxytetradecanoyl-[acyl-carrier protein] + Acyl carrier protein + CO2 + NADP+ in the cytosol. 3-hydroxy-myristoyl-ACP synthesis, encoded by NZ_LR027880_1_312 or NZ_LR027880_1_3559.
- Acetyl-CoA + H+ + Malonyl-[acyl-carrier protein] -> Acetoacetyl-ACP + CO2 + CoA in the cytosol. Beta-ketoacyl-ACP synthase (2) (EC 2.3.1.180), encoded by NZ_LR027880_1_316.
- H+ + Malonyl-[acyl-carrier protein] -> Acetyl-ACP + CO2 in the cytosol. Malonyl-ACP decarboxylase (EC 4.1.1.87), encoded by NZ_LR027880_1_316.
- (S)-3-Hydroxydecanoyl-CoA <-> Trans-Dec-2-enoyl-CoA + H2O in the cytosol. 3-hydroxyacyl-CoA dehydratase (3-hydroxydecanoyl-CoA) (EC 4.2.1.74), encoded by NZ_LR027880_1_3159.
- 3-Oxooctanoyl-CoA + H+ + NADH <-> (S)-3-Hydroxyoctanoyl-CoA + NAD+ in the cytosol. 3-hydroxyacyl-CoA dehydrogenase (3-oxooctanoyl-CoA) (EC 1.1.1.35), encoded by NZ_LR027880_1_614.
- (S)-3-Hydroxyoctanoyl-CoA + NAD+ -> 3-Oxooctanoyl-CoA + H+ + NADH in the cytosol. 3-hydroxyacyl-CoA dehydrogenase (3-oxooctanoyl-CoA) (EC 1.1.1.35), encoded by NZ_LR027880_1_2457.
- 3-Oxodecanoyl-CoA + H+ + NADH <-> (S)-3-Hydroxydecanoyl-CoA + NAD+ in the cytosol. 3-hydroxyacyl-CoA dehydrogenase (3-oxodecanoyl-CoA) (EC 1.1.1.35), encoded by NZ_LR027880_1_614.
- (S)-3-Hydroxydecanoyl-CoA + NAD+ -> 3-Oxodecanoyl-CoA + H+ + NADH in the cytosol. 3-hydroxyacyl-CoA dehydrogenase (3-oxodecanoyl-CoA) (EC 1.1.1.35), encoded by NZ_LR027880_1_2457.
- 3-Oxododecanoyl-CoA + H+ + NADH <-> (S)-3-Hydroxydodecanoyl-CoA + NAD+ in the cytosol. 3-hydroxyacyl-CoA dehydrogenase (3-oxododecanoyl-CoA) (EC 1.1.1.35), encoded by NZ_LR027880_1_614.
- (S)-3-Hydroxydodecanoyl-CoA + NAD+ -> 3-Oxododecanoyl-CoA + H+ + NADH in the cytosol. 3-hydroxyacyl-CoA dehydrogenase (3-oxododecanoyl-CoA) (EC 1.1.1.35), encoded by NZ_LR027880_1_2457.
- 3-Oxohexadecanoyl-CoA + H+ + NADH <-> (S)-3-Hydroxyhexadecanoyl-CoA + NAD+ in the cytosol. 3-hydroxyacyl-CoA dehydrogenase (3-oxohexadecanoyl-CoA) (EC 1.1.1.35), encoded by NZ_LR027880_1_614.
- (S)-3-Hydroxyhexadecanoyl-CoA + NAD+ -> 3-Oxohexadecanoyl-CoA + H+ + NADH in the cytosol. 3-hydroxyacyl-CoA dehydrogenase (3-oxohexadecanoyl-CoA) (EC 1.1.1.35), encoded by NZ_LR027880_1_2457.
- 3-Oxooctadecanoyl-CoA + H+ + NADH <-> (S)-3-Hydroxyoctadecanoyl-CoA + NAD+ in the cytosol. 3-hydroxyacyl-CoA dehydrogenase (3-oxooctadecanoyl-CoA), peroxisomal (EC 1.1.1.35), encoded by NZ_LR027880_1_614.
- (S)-3-Hydroxyoctadecanoyl-CoA + NAD+ -> 3-Oxooctadecanoyl-CoA + H+ + NADH in the cytosol. 3-hydroxyacyl-CoA dehydrogenase (3-oxooctadecanoyl-CoA) (EC 1.1.1.35), encoded by NZ_LR027880_1_2457.